Cardiolipin Biosynthesis CL(18:2(9Z,12Z)/18:2(9Z,12Z)/22:5(7Z,10Z,13Z,16Z,19Z)/18:0) (SMP0071847, PW072863)

Organism: Mus musculus
Category: Metabolic
Propagated by homology from PW030311

Summary:
Cardiolipin (CL) is an important component of the inner mitochondrial membrane where it constitutes about 20% of the total lipid composition. It is essential for the optimal function of numerous enzymes that are involved in mitochondrial energy metabolism (Wikipedia). Cardiolipin biosynthesis occurs mainly in the mitochondria, but there also exists an alternative synthesis route for CDP-diacylglycerol that takes place in the endoplasmic reticulum. This second route may supplement this pathway. All membrane-localized enzymes are coloured dark green in the image. First, dihydroxyacetone phosphate (or glycerone phosphate) from glycolysis is used by the cytosolic enzyme glycerol-3-phosphate dehydrogenase [NAD(+)] to synthesize sn-glycerol 3-phosphate. Second, the mitochondrial outer membrane enzyme glycerol-3-phosphate acyltransferase esterifies an acyl-group to the sn-1 position of sn-glycerol 3-phosphate to form 1-acyl-sn-glycerol 3-phosphate (lysophosphatidic acid or LPA). Third, the enzyme 1-acyl-sn-glycerol-3-phosphate acyltransferase converts LPA into phosphatidic acid (PA or 1,2-diacyl-sn-glycerol 3-phosphate) by esterifying an acyl-group to the sn-2 position of the glycerol backbone. PA is then transferred to the inner mitochondrial membrane to continue cardiolipin synthesis. Fourth, magnesium-dependent phosphatidate cytidylyltransferase catalyzes the conversion of PA into CDP-diacylglycerol. Fifth, CDP-diacylglycerol--glycerol-3-phosphate 3-phosphatidyltransferase synthesizes phosphatidylglycerophosphate (PGP). Sixth, phosphatidylglycerophosphatase and protein-tyrosine phosphatase dephosphorylates PGP to form phosphatidylglycerol (PG). Last, cardiolipin synthase catalyzes the synthesis of cardiolipin by transferring a phosphatidyl group from a second CDP-diacylglycerol to PG. It requires a divalent metal cation cofactor.

Reactions and transport:
1. NADH + Dihydroxyacetone phosphate + Hydrogen Ion => NAD + Glycerol 3-phosphate; catalysed by Glycerol-3-phosphate dehydrogenase [NAD(+)], cytoplasmic (Gpd1)
2. Linoleoyl-CoA + Glycerol 3-phosphate => Coenzyme A + LPA(18:2(9Z,12Z)/0:0); catalysed by Glycerol-3-phosphate acyltransferase 1, mitochondrial (Gpam)
3. Linoleoyl-CoA + LPA(18:2(9Z,12Z)/0:0) => Coenzyme A + PA(18:2(9Z,12Z)/18:2(9Z,12Z)); catalysed by 1-acyl-sn-glycerol-3-phosphate acyltransferase epsilon (Agpat5)
4. Transport: PA(18:2(9Z,12Z)/18:2(9Z,12Z)) [Mitochondrial Outer Membrane] => PA(18:2(9Z,12Z)/18:2(9Z,12Z)) [Mitochondrial Inner Membrane]
5. Cytidine triphosphate + PA(18:2(9Z,12Z)/18:2(9Z,12Z)) => CDP-DG(18:2(9Z,12Z)/18:2(9Z,12Z)) + Pyrophosphate; catalysed by Phosphatidate cytidylyltransferase 2 (Cds2); EC 2.7.7.41
6. CDP-DG(18:2(9Z,12Z)/18:2(9Z,12Z)) + Glycerol 3-phosphate => Cytidine monophosphate + PGP(18:2(9Z,12Z)/18:2(9Z,12Z)); catalysed by CDP-diacylglycerol--glycerol-3-phosphate 3-phosphatidyltransferase, mitochondrial (Pgs1); EC 2.7.8.5
7. Water + PGP(18:2(9Z,12Z)/18:2(9Z,12Z)) => Phosphate + PG(18:2(9Z,12Z)/18:2(9Z,12Z)); catalysed by Phosphatidylglycerophosphatase and protein-tyrosine phosphatase 1 (Ptpmt1)
8. CDP-DG(22:5(7Z,10Z,13Z,16Z,19Z)/18:0) + PG(18:2(9Z,12Z)/18:2(9Z,12Z)) => Cytidine monophosphate + CL(18:2(9Z,12Z)/18:2(9Z,12Z)/22:5(7Z,10Z,13Z,16Z,19Z)/18:0); catalysed by Cardiolipin synthase (CMP-forming) (Crls1)

Linked pathways:
Glycolysis via Dihydroxyacetone phosphate

Proteins:
Glycerol-3-phosphate acyltransferase 1, mitochondrial (Gpam, Q61586); Phosphatidylglycerophosphatase and protein-tyrosine phosphatase 1 (Ptpmt1, Q66GT5); CDP-diacylglycerol--glycerol-3-phosphate 3-phosphatidyltransferase, mitochondrial (Pgs1, Q8BHF7); Phosphatidate cytidylyltransferase 2 (Cds2, Q99L43); 1-acyl-sn-glycerol-3-phosphate acyltransferase epsilon (Agpat5, Q9D1E8); Cardiolipin synthase (CMP-forming) (Crls1, Q80ZM8); Glycerol-3-phosphate dehydrogenase [NAD(+)], cytoplasmic (Gpd1, P13707)

Metabolites:
CDP-DG(18:2(9Z,12Z)/18:2(9Z,12Z)); CDP-DG(22:5(7Z,10Z,13Z,16Z,19Z)/18:0); CL(18:2(9Z,12Z)/18:2(9Z,12Z)/22:5(7Z,10Z,13Z,16Z,19Z)/18:0); Coenzyme A; Cytidine monophosphate; Cytidine triphosphate; Dihydroxyacetone phosphate; Glycerol 3-phosphate; Hydrogen Ion; LPA(18:2(9Z,12Z)/0:0); Linoleoyl-CoA; NAD; NADH; PA(18:2(9Z,12Z)/18:2(9Z,12Z)); PG(18:2(9Z,12Z)/18:2(9Z,12Z)); PGP(18:2(9Z,12Z)/18:2(9Z,12Z)); Phosphate; Pyrophosphate; Water

References:
PMID 22409430